Transport, extracellular in an organism or community that the file does not name
Subsystem of Pseudomonas_E_sp_S3_bc03 (TheMEMOLab/SalmonMicrobialGenomeAtlas_SMGA), a genome-scale metabolic model of an organism or community that the file does not name. It holds 11 reactions.

1. D-Alanyl-D-alanine diffusion extracellular to periplasm (ALAALAtex)
   D-Alanyl-D-alanine [extracellular space] <=> D-Alanyl-D-alanine [periplasm]

2. Benzamide diffusion extracellular to periplasm (BZAMtex)
   Benzamide [extracellular space] <=> Benzamide [periplasm]

3. choline phosphate(1-) diffusion extracellular to periplasm (CHOLPtex)
   choline phosphate(1-) [extracellular space] <=> choline phosphate(1-) [periplasm]

4. Phosphonate diffusion extracellular to periplasm (PPTtex)
   Phosphonate [extracellular space] <=> Phosphonate [periplasm]

Boundary reactions, extracellular space, both ways: LL-2,6-Diaminoheptanedioate; 4-Guanidinobutanoate; 5-Methylcytosine; allopurinol; N-carbamoyl-beta-alaninate; choline phosphate(1-); creatinine.